pyruvate fermentation to acetate II in an organism or community that the file does not name
Subsystem of output_orthofinder_from_IAI1 (PaulineGHG/aucomana), a genome-scale metabolic model of an organism or community that the file does not name. It holds 3 reactions and 8 genes.

1. propionate kinase/acetate kinase C, anaerobic (ACETATEKIN-RXN)
   ATP + acetate <-> ADP + acetyl phosphate  (cytosol)
   Genes: (LF82_0017) or (LF82_2233) or (LF82_1785)

2. putative fused malic enzyme oxidoreductase; putative phosphotransacetylase (PHOSACETYLTRANS-RXN)
   phosphate + acetyl-CoA <-> acetyl phosphate + CoA  (cytosol)
   Genes: (LF82_1255) or (LF82_0583) or (LF82_1763)

3. pyruvate dehydrogenase, d (PYRUVDEH-RXN)
   pyruvate + CoA + NAD+ -> acetyl-CoA + CO2 + NADH  (cytosol)
   Genes: (LF82_0015) or (LF82_0014)